3C02 (sirno/niche_expansion_data): Glycine and Serine Metabolism
Organism: an organism or community that the file does not name
12 reactions and 20 genes.
The model file names no subsystems; reactions are grouped by the subsystem or pathway that their identifiers have in BiGG, VMH, KEGG or MetaCyc, so a group may be only a fragment of its pathway.

- L-Alanine + Glyoxylate <=> Glycine + Pyruvate in the cytosol. Alanine glyoxylate aminotransferase  irreversible (EC 2.6.1.44), encoded by SEED_fig_666_1483_peg_570.
- L-Serine + 5,6,7,8-Tetrahydrofolate <=> Glycine + H2O + 5,10-Methylenetetrahydrofolate in the cytosol. Glycine hydroxymethyltransferase, reversible (EC 2.1.2.1), encoded by SEED_fig_666_1483_peg_2821 or SEED_fig_666_1483_peg_302.
- Acetyl-CoA + Glycine <=> L-2-Amino-3-oxobutanoate + CoA in the cytosol. Glycine C-acetyltransferase (EC 2.3.1.37), encoded by SEED_fig_666_1483_peg_1758 or SEED_fig_666_1483_peg_522.
- NADP+ + D-Serine <=> 2-Aminomalonate semialdehyde + H+ + NADPH in the cytosol. D-serine dehydrogenase, encoded by SEED_fig_666_1483_peg_3682.
- NADP+ + L-Serine <=> 2-Aminomalonate semialdehyde + H+ + NADPH in the cytosol. L-serine dehydrogenase (EC 1.1.1.276), encoded by SEED_fig_666_1483_peg_3682 or SEED_fig_666_1483_peg_4179.
- ATP + (R)-Glycerate => D-Glycerate 2-phosphate + ADP + H+ in the cytosol. Glycerate kinase (EC 2.7.1.31), encoded by SEED_fig_666_1483_peg_4296 or SEED_fig_666_1483_peg_997.
- 3-Phospho-D-glycerate + NAD+ => 3-Phosphohydroxypyruvate + H+ + NADH in the cytosol. Phosphoglycerate dehydrogenase (EC 1.1.1.95), encoded by SEED_fig_666_1483_peg_1387 or SEED_fig_666_1483_peg_3085.
- 3-Phosphohydroxypyruvate + L-Glutamate => 2-Oxoglutarate + O-Phospho-L-serine in the cytosol. Phosphoserine transaminase (EC 2.6.1.52), encoded by SEED_fig_666_1483_peg_3452.
- H2O + O-Phospho-L-serine => Phosphate + L-Serine in the cytosol. Phosphoserine phosphatase (L-serine) (EC 3.1.3.3), encoded by SEED_fig_666_1483_peg_2929.
- L-Serine => Ammonium + Pyruvate in the cytosol. L-serine deaminase (EC 4.3.1.19), encoded by SEED_fig_666_1483_peg_1261 or SEED_fig_666_1483_peg_3191 or SEED_fig_666_1483_peg_4004 or SEED_fig_666_1483_peg_555 or SEED_fig_666_1483_peg_834.
- D-Serine => Ammonium + Pyruvate in the cytosol. D-serine deaminase (EC 4.3.1.18), encoded by SEED_fig_666_1483_peg_320.
- NAD+ + L-Threonine => L-2-Amino-3-oxobutanoate + H+ + NADH in the cytosol. L-threonine dehydrogenase (EC 1.1.1.103), encoded by SEED_fig_666_1483_peg_521.

Genes: SEED_fig_666_1483_peg_570, SEED_fig_666_1483_peg_3682, SEED_fig_666_1483_peg_2821, SEED_fig_666_1483_peg_302, SEED_fig_666_1483_peg_1758, SEED_fig_666_1483_peg_522, SEED_fig_666_1483_peg_4296, SEED_fig_666_1483_peg_997, SEED_fig_666_1483_peg_4179, SEED_fig_666_1483_peg_1387, SEED_fig_666_1483_peg_3085, SEED_fig_666_1483_peg_3452, SEED_fig_666_1483_peg_2929, SEED_fig_666_1483_peg_320, SEED_fig_666_1483_peg_1261, SEED_fig_666_1483_peg_3191, SEED_fig_666_1483_peg_4004, SEED_fig_666_1483_peg_555, SEED_fig_666_1483_peg_834, SEED_fig_666_1483_peg_521